Path2Models BMID000000140353: Penicillin and cephalosporin biosynthesis
Organism: Lactobacillus casei (strain BL23)
2 reactions and 2 genes.
The model assigns no subsystems; reactions are grouped by the KEGG pathway of their KEGG reaction, so a group may be only a fragment of its pathway. Arrows are two-way because the pipeline did not curate directions.

- H2O + penicillin <=> penicilloic acid in the intracellular. Penicillin hydrolase (EC 3.5.2.6), encoded by LCABL_29700.
- H2O + penicillin <=> 6-aminopenicillanic acid zwitterion + fatty acid anion in the intracellular. Penicillin amidohydrolase (EC 3.5.1.11), encoded by MetaCyc_GCHL_474_MONOMER.

Genes: LCABL_29700, MetaCyc_GCHL_474_MONOMER